GCA_000012845.1 (dienerlab/2026_strain_course): palmitoleate biosynthesis II (plants and bacteria)
Organism: an organism or community that the file does not name
6 reactions and 2 genes.

reaction | equation | compartment | EC | gene rule | PMID
Dodecanoyl-[acyl-carrier-protein] hydrolase | H2O + Dodecanoyl-ACP -> H+ + ACP + ddca | cytosol | 3.1.2.21 | CP000140_1_218 or CP000140_1_925 | -
fatty-acyl-ACP hydrolase | H2O + Decanoyl-ACP -> H+ + ACP + Decanoate | cytosol | 3.1.2.14 | - | -
fatty-acyl-ACP hydrolase | H2O + Myristoyl-ACP -> H+ + ACP + Myristic acid | cytosol | 3.1.2.14 | - | -
fatty-acyl-ACP hydrolase | H2O + Octanoyl-ACP -> H+ + ACP + octanoate | cytosol | 3.1.2.14 | - | -
fatty-acyl-ACP hydrolase | H2O + Octadecanoyl-ACP -> H+ + ACP + ocdca | cytosol | 3.1.2.14 | - | -
RXN-9548 | H2O + Stearoyl-[acyl-carrier protein] -> H+ + ACP + ocdca | cytosol | 3.1.2.14 | - | -

Genes: CP000140_1_218, CP000140_1_925